A KEGG organism pathway
Organism: Parvibaculum lavamentivorans (Prokaryotes > Bacteria > Alphaproteobacteria > Parvibaculum) (part 7 of 8)
Derived from the reference map by orthology, which does not show that the pathway is active here.

## Further reactions
* Uroporphyrinogen I <=> Coproporphyrinogen I. Uroporphyrinogen I <=> Coproporphyrinogen I + 4 CO2 (R04972, EC 4.1.1.37). Catalysed by uroporphyrinogen decarboxylase: Plav_1257.
* Heme <=> Heme O. Heme + H2O + trans,trans-Farnesyl diphosphate <=> Heme O + Diphosphate (R07411, EC 2.5.1.141). Catalysed by heme o synthase: Plav_0671.
* Heme O <=> Heme A. Heme O + H2O + 2 Acceptor <=> Heme A + 2 Reduced acceptor (R07412, EC 1.17.99.9). Catalysed by heme a synthase: Plav_2927.
* Hydroxyproline <=> L-1-Pyrroline-3-hydroxy-5-carboxylate. Hydroxyproline + NAD+ <=> L-1-Pyrroline-3-hydroxy-5-carboxylate + NADH + H+ (R03291, EC 1.5.1.2). Catalysed by pyrroline-5-carboxylate reductase: Plav_2265.
* Hydroxyproline <=> L-1-Pyrroline-3-hydroxy-5-carboxylate. Hydroxyproline + NADP+ <=> L-1-Pyrroline-3-hydroxy-5-carboxylate + NADPH + H+ (R03293, EC 1.5.1.2). Catalysed by pyrroline-5-carboxylate reductase: Plav_2265.
* alpha-D-Ribose 1-phosphate <=> D-Ribose 5-phosphate (R01057, EC 5.4.2.2). Catalysed by phosphomannomutase / phosphoglucomutase: Plav_1053.
* UMP <=> UTP. UTP + H2O <=> UMP + Diphosphate (R00662, EC 3.6.1.9, 3.6.1.-). Catalysed by nucleoside triphosphate diphosphatase: Plav_3121; nucleoside triphosphate pyrophosphatase: Plav_0527, Plav_1255.
* UMP <=> Uridine. UMP + H2O <=> Uridine + Orthophosphate (R00963, EC 3.1.3.5). Catalysed by 5'/3'-nucleotidase: Plav_3031.
* Thiamin diphosphate <=> Thiamin triphosphate. Thiamin diphosphate + ADP <=> Thiamin triphosphate + AMP (R11319, EC 2.7.4.3). Catalysed by adenylate kinase: Plav_2757.
* Inositol 1-phosphate <=> myo-Inositol. Inositol 1-phosphate + H2O <=> myo-Inositol + Orthophosphate (R01185, EC 3.1.3.25). Catalysed by myo-inositol-1(or 4)-monophosphatase: Plav_0630, Plav_2101.
* Triacylated phosphatidyl-myo-inositol monomannoside <=> Triacylated phosphatidyl-myo-inositol dimannoside. GDP-D-mannose + Triacylated phosphatidyl-myo-inositol monomannoside <=> GDP + Triacylated phosphatidyl-myo-inositol dimannoside (R12041, EC 2.4.1.346). Catalysed by phosphatidyl-myo-inositol dimannoside synthase: Plav_1916.
* Phosphatidyl-myo-inositol monomannoside <=> Phosphatidyl-myo-inositol dimannoside. GDP-D-mannose + Phosphatidyl-myo-inositol monomannoside <=> GDP + Phosphatidyl-myo-inositol dimannoside (R12040, EC 2.4.1.346). Catalysed by phosphatidyl-myo-inositol dimannoside synthase: Plav_1916.
* Menaquinone <=> Menaquinol. Menaquinone + H+ + NADH <=> Menaquinol + NAD+ (R02964, EC 1.6.5.2). Catalysed by NAD(P)H dehydrogenase (quinone): Plav_2222.
* 2-Polyprenyl-6-methoxyphenol <=> 2-Polyprenyl-6-methoxy-1,4-benzoquinone. 2-Polyprenyl-6-methoxyphenol + Oxygen <=> 2-Polyprenyl-6-methoxy-1,4-benzoquinone + H2O (R08773, EC 1.14.13.-). Catalysed by 2-octaprenyl-6-methoxyphenol hydroxylase: Plav_1308.
* 2-Polyprenyl-6-methoxy-1,4-benzoquinone <=> 2-Polyprenyl-3-methyl-6-methoxy-1,4-benzoquinone. 2-Polyprenyl-6-methoxy-1,4-benzoquinone + S-Adenosyl-L-methionine <=> 2-Polyprenyl-3-methyl-6-methoxy-1,4-benzoquinone + S-Adenosyl-L-homocysteine (R08774). Catalysed by demethylmenaquinone methyltransferase / 2-methoxy-6-polyprenyl-1,4-benzoquinol methylase: Plav_3658.
* 2-Polyprenyl-3-methyl-6-methoxy-1,4-benzoquinone <=> 2-Polyprenyl-3-methyl-5-hydroxy-6-methoxy-1,4-benzoquinone. 2-Polyprenyl-3-methyl-6-methoxy-1,4-benzoquinone + Reduced acceptor + Oxygen <=> 2-Polyprenyl-3-methyl-5-hydroxy-6-methoxy-1,4-benzoquinone + Acceptor + H2O (R08775, EC 1.14.13.-). Catalysed by 3-demethoxyubiquinol 3-hydroxylase: Plav_1634.
* Links Ubiquinol and Ubiquinone. 2 Ubiquinol + Oxygen + 4 H+ <=> 2 Ubiquinone + 2 H2O + 4 H+ (R11325, EC 7.1.1.7). Catalysed by cytochrome bd ubiquinol oxidase subunit I: Plav_0596; cytochrome bd ubiquinol oxidase subunit II: Plav_0595.
* meso-2,6-Diaminoheptanedioate <=> UDP-N-acetylmuramoyl-L-alanyl-gamma-D-glutamyl-meso-2,6-diaminopimelate. ATP + UDP-N-acetylmuramoyl-L-alanyl-D-glutamate + meso-2,6-Diaminoheptanedioate <=> ADP + Orthophosphate + UDP-N-acetylmuramoyl-L-alanyl-gamma-D-glutamyl-meso-2,6-diaminopimelate (R02788, EC 6.3.2.13). Catalysed by UDP-N-acetylmuramoyl-L-alanyl-D-glutamate--2,6-diaminopimelate ligase: Plav_2416.
* UDP-N-acetylmuramoyl-L-alanyl-gamma-D-glutamyl-meso-2,6-diaminopimelate <=> UDP-N-acetylmuramoyl-L-alanyl-D-glutamyl-6-carboxy-L-lysyl-D-alanyl-D-alanine. ATP + UDP-N-acetylmuramoyl-L-alanyl-gamma-D-glutamyl-meso-2,6-diaminopimelate + D-Alanyl-D-alanine <=> ADP + Orthophosphate + UDP-N-acetylmuramoyl-L-alanyl-D-glutamyl-6-carboxy-L-lysyl-D-alanyl-D-alanine (R04617, EC 6.3.2.10). Catalysed by UDP-N-acetylmuramoyl-tripeptide--D-alanyl-D-alanine ligase: Plav_2417.
* UDP-N-acetylmuramoyl-L-alanyl-D-glutamyl-6-carboxy-L-lysyl-D-alanyl-D-alanine <=> Undecaprenyl-diphospho-N-acetylmuramoyl-L-alanyl-D-glutamyl-meso-2,6-diaminopimeloyl-D-alanyl-D-alanine. UDP-N-acetylmuramoyl-L-alanyl-D-glutamyl-6-carboxy-L-lysyl-D-alanyl-D-alanine + di-trans,poly-cis-Undecaprenyl phosphate <=> UMP + Undecaprenyl-diphospho-N-acetylmuramoyl-L-alanyl-D-glutamyl-meso-2,6-diaminopimeloyl-D-alanyl-D-alanine (R05630, EC 2.7.8.13). Catalysed by phospho-N-acetylmuramoyl-pentapeptide-transferase: Plav_2418.
* Undecaprenyl-diphospho-N-acetylmuramoyl-L-alanyl-D-glutamyl-meso-2,6-diaminopimeloyl-D-alanyl-D-alanine <=> Undecaprenyl-diphospho-N-acetylmuramoyl-(N-acetylglucosamine)-L-alanyl-D-glutamyl-meso-2,6-diaminopimeloyl-D-alanyl-D-alanine. Undecaprenyl-diphospho-N-acetylmuramoyl-L-alanyl-D-glutamyl-meso-2,6-diaminopimeloyl-D-alanyl-D-alanine + UDP-N-acetyl-alpha-D-glucosamine <=> Undecaprenyl-diphospho-N-acetylmuramoyl-(N-acetylglucosamine)-L-alanyl-D-glutamyl-meso-2,6-diaminopimeloyl-D-alanyl-D-alanine + UDP (R05032, EC 2.4.1.227). Catalysed by UDP-N-acetylglucosamine--N-acetylmuramyl-(pentapeptide) pyrophosphoryl-undecaprenol N-acetylglucosamine transferase: Plav_2421.
* UDP-glucose <=> D-Glucose 1-phosphate. UDP-glucose + H2O <=> UMP + D-Glucose 1-phosphate (R00287, EC 3.6.1.9). Catalysed by nucleoside triphosphate diphosphatase: Plav_3121.
* Sucrose <=> D-Glucose + D-Fructose. Sucrose + H2O <=> D-Fructose + D-Glucose (R00801, EC 3.2.1.20). Catalysed by alpha-glucosidase: Plav_2954.
* UDP-glucose <=> alpha,alpha'-Trehalose 6-phosphate. UDP-glucose + alpha-D-Glucose 6-phosphate <=> UDP + alpha,alpha'-Trehalose 6-phosphate (R02737, EC 2.4.1.15). Catalysed by trehalose 6-phosphate synthase: Plav_0308.
* alpha,alpha'-Trehalose 6-phosphate <=> alpha,alpha-Trehalose. alpha,alpha'-Trehalose 6-phosphate + H2O <=> alpha,alpha-Trehalose + Orthophosphate (R02778, EC 3.1.3.12). Catalysed by trehalose 6-phosphate phosphatase: Plav_0306.
* D-Glucuronolactone <=> D-Glucarate. D-Glucuronolactone + NAD+ + 2 H2O <=> D-Glucarate + NADH + H+ (R02957, EC 1.2.1.3). Catalysed by aldehyde dehydrogenase (NAD+): Plav_0166, Plav_1859.
* O-Succinyl-L-homoserine <=> L-Homocysteine. O-Succinyl-L-homoserine + Hydrogen sulfide <=> L-Homocysteine + Succinate (R01288, EC 2.5.1.-). Catalysed by O-succinylhomoserine sulfhydrylase: Plav_0409.
* Toluate <=> cis-1,2-Dihydroxy-4-methylcyclohexa-3,5-diene-1-carboxylate. Toluate + Oxygen + NADPH + H+ <=> cis-1,2-Dihydroxy-4-methylcyclohexa-3,5-diene-1-carboxylate + NADP+ (R05291, EC 1.14.12.-). Catalysed by benzoate/toluate 1,2-dioxygenase subunit alpha: Plav_1761; benzoate/toluate 1,2-dioxygenase subunit beta: Plav_1762.
* Indole-3-acetaldehyde <=> Indole-3-acetate. Indole-3-acetaldehyde + NAD+ + H2O <=> Indole-3-acetate + NADH + H+ (R02678, EC 1.2.1.3). Catalysed by aldehyde dehydrogenase (NAD+): Plav_0166, Plav_1859.
* (Indol-3-yl)acetamide <=> Indole-3-acetate. (Indol-3-yl)acetamide + H2O <=> Indole-3-acetate + Ammonia (R03096, EC 3.5.1.4). Catalysed by amidase: Plav_0798, Plav_2598, Plav_3042, Plav_3043.
* 3,4-Dihydroxyphenylacetaldehyde <=> 3,4-Dihydroxyphenylacetate. 3,4-Dihydroxyphenylacetaldehyde + NAD+ + H2O <=> 3,4-Dihydroxyphenylacetate + NADH + H+ (R03300, EC 1.2.1.39). Catalysed by phenylacetaldehyde dehydrogenase: Plav_1036.
* 3-Hydroxyanthranilate <=> Cinnavalininate. 2 3-Hydroxyanthranilate + 4 Oxygen <=> Cinnavalininate + 2 Superoxide + 2 Hydrogen peroxide + 2 H+ (R02670, EC 1.11.1.21). Catalysed by catalase-peroxidase: Plav_1508.
* Nicotinate D-ribonucleotide <=> Deamino-NAD+. Deamino-NAD+ + H2O <=> AMP + Nicotinate D-ribonucleotide (R03004, EC 3.6.1.22, 3.6.1.9). Catalysed by NAD+ diphosphatase: Plav_0254; nucleoside triphosphate diphosphatase: Plav_3121.
* Nicotinate D-ribonucleotide <=> Nicotinate D-ribonucleoside. Nicotinate D-ribonucleotide + H2O <=> Nicotinate D-ribonucleoside + Orthophosphate (R03346, EC 3.1.3.5). Catalysed by 5'/3'-nucleotidase: Plav_3031.
* NAD+ <=> NADP+. ATP + NAD+ <=> ADP + NADP+ (R00104, EC 2.7.1.23). Catalysed by NAD+ kinase: Plav_2701.
* NAD+ <=> Nicotinamide. NAD+ + Histone N6-acetyl-L-lysine + H2O <=> Nicotinamide + Histone-L-lysine + O-Acetyl-ADP-ribose + H+ (R10633, EC 2.3.1.286). Catalysed by NAD-dependent protein deacetylase/lipoamidase: Plav_2952.
* NAD+ <=> Nicotinamide. NAD+ + Protein N6-acetyl-L-lysine + H2O <=> Nicotinamide + Protein lysine + O-Acetyl-ADP-ribose + H+ (R10634, EC 2.3.1.286). Catalysed by NAD-dependent protein deacetylase/lipoamidase: Plav_2952.
* NAD+ <=> NADP+. NADPH + NAD+ + H+ <=> NADP+ + NADH + H+ (R13176, EC 7.1.1.1). Catalysed by proton-translocating NAD(P)+ transhydrogenase subunit alpha: Plav_2058, Plav_2059; proton-translocating NAD(P)+ transhydrogenase subunit beta: Plav_2060.
* dGDP <=> dGTP. dGTP + Pyruvate <=> dGDP + Phosphoenolpyruvate (R01858, EC 2.7.1.40). Catalysed by pyruvate kinase: Plav_2030.
* dGDP <=> dGMP. ATP + dGMP <=> ADP + dGDP (R02090, EC 2.7.4.8). Catalysed by guanylate kinase: Plav_3354.
* dCDP <=> dCMP. ATP + dCMP <=> ADP + dCDP (R01665, EC 2.7.4.25). Catalysed by CMP/dCMP kinase: Plav_0150.
* L-Alanine <=> Pyruvate. L-Alanine + NAD+ + H2O <=> Pyruvate + Ammonia + NADH + H+ (R00396, EC 1.4.1.1). Catalysed by alanine dehydrogenase: Plav_1557.
* L-Alanine <=> L-Aspartate. L-Aspartate <=> L-Alanine + CO2 (R00397, EC 4.1.1.12). Catalysed by aspartate 4-decarboxylase: Plav_0095.
* L-Alanine <=> D-Alanine (R00401, EC 5.1.1.1). Catalysed by alanine racemase: Plav_3482.
* (1R,6S)-1,6-Dihydroxycyclohexa-2,4-diene-1-carboxylate <=> Benzoate. Benzoate + NADPH + H+ + Oxygen <=> (1R,6S)-1,6-Dihydroxycyclohexa-2,4-diene-1-carboxylate + NADP+ (R05622, EC 1.14.12.10). Catalysed by benzoate/toluate 1,2-dioxygenase subunit alpha: Plav_1761; benzoate/toluate 1,2-dioxygenase subunit beta: Plav_1762.
* 4-Guanidinobutanamide <=> 4-Guanidinobutanoate. 4-Guanidinobutanamide + H2O <=> 4-Guanidinobutanoate + Ammonia (R03180, EC 3.5.1.4). Catalysed by amidase: Plav_0798, Plav_2598, Plav_3042, Plav_3043.
* D-Arginine <=> 5-Guanidino-2-oxopentanoate. D-Arginine + 2-Oxo acid <=> 5-Guanidino-2-oxopentanoate + D-Amino acid (R02924, EC 2.6.1.21). Catalysed by D-alanine transaminase: Plav_3125.
* Indole <=> L-Tryptophan. L-Serine + Indole <=> L-Tryptophan + H2O (R00674, EC 4.2.1.20). Catalysed by tryptophan synthase alpha chain: Plav_0142; tryptophan synthase beta chain: Plav_0143.
* Pyridoxal phosphate <=> Pyridoxamine phosphate. Pyridoxamine phosphate + H2O + Oxygen <=> Pyridoxal phosphate + Ammonia + Hydrogen peroxide (R00277, EC 1.4.3.5). Catalysed by pyridoxamine 5'-phosphate oxidase: Plav_0745, Plav_0790.
* D-Gluconic acid <=> D-Glucono-1,5-lactone. D-Glucono-1,5-lactone + H2O <=> D-Gluconic acid (R01519, EC 3.1.1.17). Catalysed by gluconolactonase: Plav_2454.
* D-Glucono-1,5-lactone <=> beta-D-Glucose. beta-D-Glucose + NAD+ <=> D-Glucono-1,5-lactone + NADH + H+ (R01520, EC 1.1.1.47). Catalysed by glucose 1-dehydrogenase: Plav_2089.
* D-Glucono-1,5-lactone <=> beta-D-Glucose. beta-D-Glucose + NADP+ <=> D-Glucono-1,5-lactone + NADPH + H+ (R01521, EC 1.1.1.47). Catalysed by glucose 1-dehydrogenase: Plav_2089.
* D-Glucono-1,5-lactone <=> D-Glucose. D-Glucose + Ubiquinone <=> D-Glucono-1,5-lactone + Ubiquinol (R06620, EC 1.1.5.2). Catalysed by quinoprotein glucose dehydrogenase: Plav_2593, Plav_3055.
* O-Phospho-L-serine <=> L-Cysteine. O-Phospho-L-serine + Hydrogen sulfide <=> L-Cysteine + Orthophosphate (R07274, EC 2.5.1.47). Catalysed by cysteine synthase: Plav_2990.
* Tryptamine <=> Indole-3-acetaldehyde. Tryptamine + H2O + Oxygen <=> Indole-3-acetaldehyde + Ammonia + Hydrogen peroxide (R02173, EC 1.4.3.4). Catalysed by monoamine oxidase: Plav_2453.
* Androstenedione <=> Androsta-1,4-diene-3,17-dione. Androstenedione + Acceptor <=> Androsta-1,4-diene-3,17-dione + Reduced acceptor (R09884, EC 1.3.99.4). Catalysed by 3-oxosteroid 1-dehydrogenase: Plav_1792.
* Thymine <=> Thymidine. Thymidine + Orthophosphate <=> Thymine + 2-Deoxy-D-ribose 1-phosphate (R01570, EC 2.4.2.4). Catalysed by thymidine phosphorylase: Plav_3461.
* dTTP <=> dTMP. dTTP + H2O <=> dTMP + Diphosphate (R11323, EC 3.6.1.9, 3.6.1.-). Catalysed by nucleoside triphosphate diphosphatase: Plav_3121; nucleoside triphosphate pyrophosphatase: Plav_0527, Plav_1255.
* Thymidine <=> dTMP. dTMP + H2O <=> Thymidine + Orthophosphate (R01569, EC 3.1.3.5, 3.1.3.89). Catalysed by 5'/3'-nucleotidase: Plav_3031; 5'-nucleotidase: Plav_0739.
* 7,8-Diaminononanoate <=> 8-Amino-7-(carboxyamino)nonanoate. 7,8-Diaminononanoate + CO2 <=> 8-Amino-7-(carboxyamino)nonanoate (R12933, EC 6.3.3.3). Catalysed by dethiobiotin synthetase: Plav_0040.
* Pimeloyl-CoA <=> 6-Carboxyhex-2-enoyl-CoA. Pimeloyl-CoA + NAD+ <=> 6-Carboxyhex-2-enoyl-CoA + NADH + H+ (R05311, EC 1.3.1.62). Catalysed by pimeloyl-CoA dehydrogenase large subunit: Plav_1060; pimeloyl-CoA dehydrogenase small subunit: Plav_1061.
* 3-Hydroxypimeloyl-CoA <=> 3-Oxopimeloyl-CoA. 3-Hydroxypimeloyl-CoA + NAD+ <=> 3-Oxopimeloyl-CoA + NADH + H+ (R05305, EC 1.1.1.35). Catalysed by 3-hydroxyacyl-CoA dehydrogenase / enoyl-CoA hydratase / 3-hydroxybutyryl-CoA epimerase: Plav_0465; 3-hydroxyacyl-CoA dehydrogenase: Plav_1949.
* 3-Oxopimeloyl-CoA <=> Glutaryl-CoA. 3-Oxopimeloyl-CoA + CoA <=> Glutaryl-CoA + Acetyl-CoA (R05586, EC 2.3.1.16). Catalysed by acetyl-CoA acyltransferase: Plav_0494, Plav_1545.
* Biotin <=> Biotinyl-5'-AMP. ATP + Biotin <=> Diphosphate + Biotinyl-5'-AMP (R01074, EC 6.3.4.15). Catalysed by BirA family transcriptional regulator, biotin operon repressor / biotin---[acetyl-CoA-carboxylase] ligase: Plav_3212.
* Biotinyl-5'-AMP <=> Holo-[carboxylase]. Biotinyl-5'-AMP + Apo-[carboxylase] <=> AMP + Holo-[carboxylase] (R05145, EC 6.3.4.15). Catalysed by BirA family transcriptional regulator, biotin operon repressor / biotin---[acetyl-CoA-carboxylase] ligase: Plav_3212.
* Urea <=> Urea-1-carboxylate. ATP + Urea + HCO3- <=> ADP + Orthophosphate + Urea-1-carboxylate (R00774, EC 6.3.4.6). Catalysed by urea/guanidine carboxylase: Plav_1892.
* Urea-1-carboxylate <=> CO2. Urea-1-carboxylate + H2O <=> 2 CO2 + 2 Ammonia (R00005, EC 3.5.1.54). Catalysed by allophanate hydrolase: Plav_1893.
* HCO3- <=> CO2. HCO3- + H+ <=> CO2 + H2O (R10092, EC 4.2.1.1). Catalysed by carbonic anhydrase: Plav_3061.
* alpha-Maltose 1-phosphate <=> Amylose. alpha-Maltose 1-phosphate + Amylose(n) <=> Orthophosphate + Amylose(n+2) (R09994, EC 2.4.99.16). Catalysed by starch synthase (maltosyl-transferring): Plav_0540.
* Starch <=> Dextrin. Starch <=> Dextrin + Maltose (R02112, EC 3.2.1.1). Catalysed by maltose alpha-D-glucosyltransferase / alpha-amylase: Plav_0541.
* Maltodextrin <=> Maltose. Maltodextrin + H2O <=> Maltose (R11262, EC 3.2.1.1). Catalysed by maltose alpha-D-glucosyltransferase / alpha-amylase: Plav_0541.
* Maltose <=> D-Glucose. Maltose + H2O <=> 2 D-Glucose (R00028, EC 3.2.1.20). Catalysed by alpha-glucosidase: Plav_2954.
* Maltose <=> alpha,alpha-Trehalose (R01557, EC 5.4.99.16). Catalysed by maltose alpha-D-glucosyltransferase / alpha-amylase: Plav_0541.
* Maltose <=> D-Glucose. Amylose + n D-Glucose <=> n Maltose (R05196, EC 2.4.1.25). Catalysed by 4-alpha-glucanotransferase: Plav_0545.
* 4a-Hydroxytetrahydrobiopterin <=> Dihydrobiopterin. 4a-Hydroxytetrahydrobiopterin <=> Dihydrobiopterin + H2O (R04734, EC 4.2.1.96). Catalysed by 4a-hydroxytetrahydrobiopterin dehydratase: Plav_1388.
* Tetrahydrobiopterin <=> 7,8-Dihydrobiopterin. Tetrahydrobiopterin + NADP+ <=> 7,8-Dihydrobiopterin + NADPH + H+ (R11765, EC 1.5.1.3). Catalysed by dihydrofolate reductase: Plav_2449.
* Tyramine <=> 4-Hydroxyphenylacetaldehyde. Tyramine + H2O + Oxygen <=> 4-Hydroxyphenylacetaldehyde + Ammonia + Hydrogen peroxide (R02382, EC 1.4.3.4). Catalysed by monoamine oxidase: Plav_2453.
* Sphinganine 1-phosphate <=> Ethanolamine phosphate. Sphinganine 1-phosphate <=> Ethanolamine phosphate + Hexadecanal (R02464, EC 4.1.2.27). Catalysed by sphinganine-1-phosphate aldolase: Plav_0806.
* Galactosylceramide <=> Sulfatide. Sulfatide + H2O <=> Galactosylceramide + Sulfate (R04856, EC 3.1.6.1). Catalysed by arylsulfatase: Plav_2014.
* Reduced FMN <=> Prenylated FMNH2. Dimethylallyl phosphate + Reduced FMN <=> Prenylated FMNH2 + Orthophosphate (R11225, EC 2.5.1.129). Catalysed by flavin prenyltransferase: Plav_2081.
* 2-Hydroxyhepta-2,4-dienedioate <=> 2,4-Dihydroxyhept-2-enedioate. 2-Hydroxyhepta-2,4-dienedioate + H2O <=> 2,4-Dihydroxyhept-2-enedioate (R06897, EC 4.2.1.-). Catalysed by 2-oxo-hept-3-ene-1,7-dioate hydratase: Plav_1790.
* 2-Oxohept-3-enedioate <=> 2,4-Dihydroxyhept-2-enedioate. 2-Oxohept-3-enedioate + H2O <=> 2,4-Dihydroxyhept-2-enedioate (R04132, EC 4.2.1.-). Catalysed by 2-oxo-hept-3-ene-1,7-dioate hydratase: Plav_1790.
* S-(Hydroxymethyl)glutathione <=> S-Formylglutathione. S-(Hydroxymethyl)glutathione + NAD+ <=> S-Formylglutathione + NADH + H+ (R06983, EC 1.1.1.284). Catalysed by S-(hydroxymethyl)glutathione dehydrogenase / alcohol dehydrogenase: Plav_2451, Plav_3009.
* S-Formylglutathione <=> Formate. S-Formylglutathione + H2O <=> Formate + Glutathione (R00527, EC 3.1.2.12). Catalysed by S-formylglutathione hydrolase: Plav_2452.
* (GalNAc)2 (GlcA)1 (S)2 <=> DWA-2. G12336 + H2O <=> DWA-2 + N-Acetylgalactosamine 4-sulfate (R07825, EC 3.2.1.35). Catalysed by hyaluronoglucosaminidase: Plav_1649.
* Molybdoenzyme molybdenum cofactor <=> Cytidylyl molybdenum cofactor. Molybdoenzyme molybdenum cofactor + CTP <=> Cytidylyl molybdenum cofactor + Diphosphate (R11582, EC 2.7.7.76). Catalysed by molybdenum cofactor cytidylyltransferase: Plav_2955.
* Ureidoacrylate <=> Aminoacrylate. Ureidoacrylate + H2O <=> Aminoacrylate + Carbamate (R09980, EC 3.5.1.110). Catalysed by ureidoacrylate peracid hydrolase: Plav_0992.
* Sarcosine <=> Betaine. 2 S-Adenosyl-L-methionine + Sarcosine <=> 2 S-Adenosyl-L-homocysteine + Betaine (R10061, EC 2.1.1.157). Catalysed by sarcosine/dimethylglycine N-methyltransferase: Plav_2857.
* Dopamine <=> 3,4-Dihydroxyphenylacetaldehyde. Dopamine + H2O + Oxygen <=> 3,4-Dihydroxyphenylacetaldehyde + Ammonia + Hydrogen peroxide (R04300, EC 1.4.3.4). Catalysed by monoamine oxidase: Plav_2453.
* 3-Methoxytyramine <=> 3-Methoxy-4-hydroxyphenylacetaldehyde. 3-Methoxytyramine + H2O + Oxygen <=> 3-Methoxy-4-hydroxyphenylacetaldehyde + Hydrogen peroxide + Ammonia (R04890, EC 1.4.3.4). Catalysed by monoamine oxidase: Plav_2453.
* 5-Oxoproline <=> L-Glutamate. ATP + 5-Oxoproline + 2 H2O <=> ADP + Orthophosphate + L-Glutamate (R00251, EC 3.5.2.9). Catalysed by 5-oxoprolinase (ATP-hydrolysing): Plav_2407.
* Propanoate <=> Propanoyl-CoA. ATP + Propanoate + CoA <=> AMP + Diphosphate + Propanoyl-CoA (R00925, EC 6.2.1.1, 6.2.1.17). Catalysed by acetyl-CoA synthetase: Plav_1331; propionyl-CoA synthetase: Plav_2084.
* Propanoate <=> Propanoyl phosphate. ATP + Propanoate <=> ADP + Propanoyl phosphate (R01353, EC 2.7.2.1). Catalysed by acetate kinase: Plav_3453.
* D-Tagatose 6-phosphate <=> D-Tagatose 1,6-bisphosphate. D-Tagatose 6-phosphate + ATP <=> D-Tagatose 1,6-bisphosphate + ADP (R03236, EC 2.7.1.11). Catalysed by ATP-dependent phosphofructokinase / diphosphate-dependent phosphofructokinase: Plav_0616.
* myo-Inositol 4-phosphate <=> myo-Inositol. myo-Inositol 4-phosphate + H2O <=> myo-Inositol + Orthophosphate (R01186, EC 3.1.3.25). Catalysed by myo-inositol-1(or 4)-monophosphatase: Plav_0630, Plav_2101.
* Agmatine <=> N-Carbamoylputrescine. Agmatine + H2O <=> N-Carbamoylputrescine + Ammonia (R01416, EC 3.5.3.12). Catalysed by agmatine deiminase: Plav_1144, Plav_2804.
* N-Carbamoylputrescine <=> Putrescine. N-Carbamoylputrescine + H2O <=> Putrescine + CO2 + Ammonia (R01152, EC 3.5.1.53). Catalysed by N-carbamoylputrescine amidase: Plav_1141.
* 4-Aminobutyraldehyde <=> 4-Aminobutanoate. 4-Aminobutyraldehyde + NADP+ + H2O <=> 4-Aminobutanoate + NADPH + H+ (R01986, EC 1.2.1.3). Catalysed by aldehyde dehydrogenase (NAD+): Plav_0166, Plav_1859.
* 4-Aminobutyraldehyde <=> 4-Aminobutanoate. 4-Aminobutyraldehyde + NAD+ + H2O <=> 4-Aminobutanoate + NADH + H+ (R02549, EC 1.2.1.3). Catalysed by aldehyde dehydrogenase (NAD+): Plav_0166, Plav_1859.
* Putrescine <=> 4-Aminobutyraldehyde. Putrescine + Pyruvate <=> 4-Aminobutyraldehyde + L-Alanine (R08714, EC 2.6.1.113). Catalysed by putrescine---pyruvate transaminase: Plav_1296.
* L-Noradrenaline <=> 3,4-Dihydroxymandelaldehyde. L-Noradrenaline + H2O + Oxygen <=> 3,4-Dihydroxymandelaldehyde + Ammonia + Hydrogen peroxide (R02532, EC 1.4.3.4). Catalysed by monoamine oxidase: Plav_2453.
* 3,4-Dihydroxymandelaldehyde <=> L-Adrenaline. L-Adrenaline + H2O + Oxygen <=> 3,4-Dihydroxymandelaldehyde + Methylamine + Hydrogen peroxide (R02919, EC 1.4.3.4). Catalysed by monoamine oxidase: Plav_2453.
* L-Metanephrine <=> 3-Methoxy-4-hydroxyphenylglycolaldehyde. L-Metanephrine + H2O + Oxygen <=> 3-Methoxy-4-hydroxyphenylglycolaldehyde + Hydrogen peroxide + Methylamine (R04894, EC 1.4.3.4). Catalysed by monoamine oxidase: Plav_2453.
* 3,4-Dihydroxymandelaldehyde <=> 3,4-Dihydroxyphenylethyleneglycol. 3,4-Dihydroxyphenylethyleneglycol + NAD+ <=> 3,4-Dihydroxymandelaldehyde + NADH + H+ (R04880, EC 1.1.1.1). Catalysed by S-(hydroxymethyl)glutathione dehydrogenase / alcohol dehydrogenase: Plav_2451, Plav_3009; alcohol dehydrogenase, propanol-preferring: Plav_0046, Plav_3345.
* L-Normetanephrine <=> 3-Methoxy-4-hydroxyphenylglycolaldehyde. L-Normetanephrine + H2O + Oxygen <=> 3-Methoxy-4-hydroxyphenylglycolaldehyde + Ammonia + Hydrogen peroxide (R04893, EC 1.4.3.4). Catalysed by monoamine oxidase: Plav_2453.
* Creatinine <=> Creatine. Creatinine + H2O <=> Creatine (R01884, EC 3.5.2.10). Catalysed by creatinine amidohydrolase: Plav_1337, Plav_1638.
* N-Methylhydantoin <=> N-Carbamoylsarcosine. ATP + N-Methylhydantoin + 2 H2O <=> ADP + Orthophosphate + N-Carbamoylsarcosine (R03187, EC 3.5.2.14). Catalysed by N-methylhydantoinase A: Plav_1151.
* 3'-Phosphoadenylyl sulfate <=> Adenylyl sulfate. 3'-Phosphoadenylyl sulfate + H2O <=> Adenylyl sulfate + Orthophosphate (R00508, EC 3.1.3.7). Catalysed by 3'(2'), 5'-bisphosphate nucleotidase: Plav_2172.
* Raffinose <=> Sucrose. Raffinose + H2O <=> D-Galactose + Sucrose (R01103, EC 3.2.1.22). Catalysed by alpha-galactosidase: Plav_1937.
* Melibiose <=> D-Glucose. Melibiose + H2O <=> D-Galactose + D-Glucose (R01101, EC 3.2.1.22). Catalysed by alpha-galactosidase: Plav_1937.
* D-Gal alpha 1->6D-Gal alpha 1->6D-Glucose <=> D-Galactose. D-Gal alpha 1->6D-Gal alpha 1->6D-Glucose + H2O <=> D-Galactose + Melibiose (R05549, EC 3.2.1.22). Catalysed by alpha-galactosidase: Plav_1937.
* Raffinose <=> Stachyose. Stachyose + H2O <=> Raffinose + D-Galactose (R03634, EC 3.2.1.22). Catalysed by alpha-galactosidase: Plav_1937.
* sn-Glycerol 3-phosphate <=> Glycerone phosphate. sn-Glycerol 3-phosphate + NAD+ <=> Glycerone phosphate + NADH + H+ (R00842, EC 1.1.1.94). Catalysed by glycerol-3-phosphate dehydrogenase (NAD(P)+): Plav_1343.
* sn-Glycerol 3-phosphate <=> Glycerone phosphate. sn-Glycerol 3-phosphate + NADP+ <=> Glycerone phosphate + NADPH + H+ (R00844, EC 1.1.1.94). Catalysed by glycerol-3-phosphate dehydrogenase (NAD(P)+): Plav_1343.
* sn-Glycerol 3-phosphate <=> Glycerol. ATP + Glycerol <=> ADP + sn-Glycerol 3-phosphate (R00847, EC 2.7.1.30). Catalysed by glycerol kinase: Plav_2704.
* sn-Glycerol 3-phosphate <=> Glycerone phosphate. sn-Glycerol 3-phosphate + FAD <=> Glycerone phosphate + FADH2 (R00848, EC 1.1.5.3). Catalysed by glycerol-3-phosphate dehydrogenase: Plav_1671; glycerol-3-phosphate dehydrogenase subunit C: Plav_3639.
* sn-Glycerol 3-phosphate <=> 1-Acyl-sn-glycerol 3-phosphate. Acyl phosphate + sn-Glycerol 3-phosphate <=> 1-Acyl-sn-glycerol 3-phosphate + Orthophosphate (R12241, EC 2.3.1.275). Catalysed by acyl phosphate:glycerol-3-phosphate acyltransferase: Plav_2834.
* Acylglycerone phosphate <=> O-Alkylglycerone phosphate. Acylglycerone phosphate + Long-chain alcohol <=> O-Alkylglycerone phosphate + Long-chain acid anion (R04311, EC 2.5.1.26). Catalysed by alkyldihydroxyacetonephosphate synthase: Plav_1669.
* 3-(Methylthio)propanoate <=> 1,2-Dihydroxy-5-(methylthio)pent-1-en-3-one. 1,2-Dihydroxy-5-(methylthio)pent-1-en-3-one + Oxygen <=> 3-(Methylthio)propanoate + Formate + CO (R07363, EC 1.13.11.53). Catalysed by 1,2-dihydroxy-3-keto-5-methylthiopentene dioxygenase: Plav_1853.
* Lactosylceramide <=> Globotriaosylceramide. H2O + Globotriaosylceramide <=> D-Galactose + Lactosylceramide (R05961, EC 3.2.1.22). Catalysed by alpha-galactosidase: Plav_1937.
* Phosphatidylethanolamine <=> Phosphatidate. Phosphatidylethanolamine + H2O <=> Ethanolamine + Phosphatidate (R02051, EC 3.1.4.4). Catalysed by phospholipase D1/2: Plav_1139.
* CDP-diacylglycerol <=> Phosphatidylglycerophosphate. CDP-diacylglycerol + sn-Glycerol 3-phosphate <=> CMP + Phosphatidylglycerophosphate (R01801, EC 2.7.8.5). Catalysed by CDP-diacylglycerol---glycerol-3-phosphate 3-phosphatidyltransferase: Plav_2275.
* Phosphatidylglycerophosphate <=> Phosphatidylglycerol. Phosphatidylglycerophosphate + H2O <=> Phosphatidylglycerol + Orthophosphate (R02029, EC 3.1.3.27). Catalysed by phosphatidylglycerophosphatase A: Plav_3133.
* CDP-diacylglycerol + Phosphatidylglycerol <=> Cardiolipin. Phosphatidylglycerol + CDP-diacylglycerol <=> Cardiolipin + CMP (R02030, EC 2.7.8.41). Catalysed by cardiolipin synthase (CMP-forming): Plav_2275.
* Cardiolipin <=> Phosphatidylglycerol. 2 Phosphatidylglycerol <=> Cardiolipin + Glycerol (R07390, EC 2.7.8.-). Catalysed by cardiolipin synthase A/B: Plav_1882.
* Cardiolipin <=> Phosphatidylglycerol. Phosphatidylglycerol + Phosphatidylethanolamine <=> Cardiolipin + Ethanolamine (R11062, EC 2.7.8.-). Catalysed by cardiolipin synthase C: Plav_2154.
* D-Glucose 6-phosphate <=> D-Glucose. ATP + D-Glucose <=> ADP + D-Glucose 6-phosphate (R00299, EC 2.7.1.2). Catalysed by glucokinase: Plav_0309.
* D-Glucose 6-phosphate <=> D-Fructose 6-phosphate (R00771, EC 5.3.1.9). Catalysed by glucose-6-phosphate isomerase: Plav_0292.
* D-Ornithine <=> 5-Amino-2-oxopentanoic acid. D-Ornithine + 2-Oxo acid <=> 5-Amino-2-oxopentanoic acid + D-Amino acid (R02459, EC 2.6.1.21). Catalysed by D-alanine transaminase: Plav_3125.
* Glutathione <=> Cys-Gly. Glutathione + H2O <=> Cys-Gly + L-Glutamate (R00494, EC 3.4.19.13). Catalysed by gamma-glutamyltranspeptidase / glutathione hydrolase: Plav_0310, Plav_1569, Plav_3279.
* Cys-Gly <=> Glycine + L-Cysteine. Cys-Gly + H2O <=> L-Cysteine + Glycine (R00899, EC 3.4.11.1, 3.4.11.2). Catalysed by leucyl aminopeptidase: Plav_0242, Plav_3337; aminopeptidase N: Plav_0957.
* Glutathione <=> (5-L-Glutamyl)-L-amino acid. Glutathione + L-Amino acid <=> Cys-Gly + (5-L-Glutamyl)-L-amino acid (R01262, EC 2.3.2.2). Catalysed by gamma-glutamyltranspeptidase / glutathione hydrolase: Plav_0310, Plav_1569, Plav_3279.
* Glutathione <=> R-S-Glutathione. RX + Glutathione <=> Halide + R-S-Glutathione (R03522, EC 2.5.1.18). Catalysed by glutathione S-transferase: Plav_0121, Plav_0199, Plav_0241, Plav_0508, Plav_0557, Plav_0966, Plav_1651, Plav_2005, Plav_2019, Plav_2166, Plav_2196, Plav_2296, Plav_2824, Plav_2930.
* R-S-Glutathione <=> R-S-Cysteinylglycine. R-S-Glutathione + H2O <=> R-S-Cysteinylglycine + L-Glutamate (R03916, EC 2.3.2.2). Catalysed by gamma-glutamyltranspeptidase / glutathione hydrolase: Plav_0310, Plav_1569, Plav_3279.

The pathway described above: Metabolic pathways - Parvibaculum lavamentivorans
KEGG pathway pla01100
